Cardiolipin Biosynthesis CL(13:0/i-14:0/15:0/i-19:0) (SMP0271804)

Organism: Mus musculus
Category: Metabolite Pathway / Metabolic

Description:
Cardiolipin (CL) is an important component of the inner mitochondrial membrane where it constitutes about 20% of the total lipid composition. It is essential for the optimal function of numerous enzymes that are involved in mitochondrial energy metabolism (Wikipedia). Cardiolipin biosynthesis occurs mainly in the mitochondria, but there also exists an alternative synthesis route for CDP-diacylglycerol that takes place in the endoplasmic reticulum. This second route may supplement this pathway. All membrane-localized enzymes are coloured dark green in the image. First, dihydroxyacetone phosphate (or glycerone phosphate) from glycolysis is used by the cytosolic enzyme glycerol-3-phosphate dehydrogenase [NAD(+)] to synthesize sn-glycerol 3-phosphate. Second, the mitochondrial outer membrane enzyme glycerol-3-phosphate acyltransferase esterifies an acyl-group to the sn-1 position of sn-glycerol 3-phosphate to form 1-acyl-sn-glycerol 3-phosphate (lysophosphatidic acid or LPA). Third, the enzyme 1-acyl-sn-glycerol-3-phosphate acyltransferase converts LPA into phosphatidic acid (PA or 1,2-diacyl-sn-glycerol 3-phosphate) by esterifying an acyl-group to the sn-2 position of the glycerol backbone. PA is then transferred to the inner mitochondrial membrane to continue cardiolipin synthesis. Fourth, magnesium-dependent phosphatidate cytidylyltransferase catalyzes the conversion of PA into CDP-diacylglycerol. Fifth, CDP-diacylglycerol--glycerol-3-phosphate 3-phosphatidyltransferase synthesizes phosphatidylglycerophosphate (PGP). Sixth, phosphatidylglycerophosphatase and protein-tyrosine phosphatase dephosphorylates PGP to form phosphatidylglycerol (PG). Last, cardiolipin synthase catalyzes the synthesis of cardiolipin by transferring a phosphatidyl group from a second CDP-diacylglycerol to PG. It requires a divalent metal cation cofactor.

Reactions among these elements:
1. Dihydroxyacetone phosphate + NADH => Glycerol 3-phosphate + NAD; catalyst: Glycerol-3-phosphate dehydrogenase [NAD(+)], cytoplasmic (Gpd1)

Proteins:
Glycerol-3-phosphate dehydrogenase [NAD(+)], cytoplasmic (Gpd1, P13707); Glycerol-3-phosphate dehydrogenase [NAD(+)], cytoplasmic (Gpd1, Q5DTS5); 1-Acyl-sn-glycerol-3-phosphate acyltransferase epsilon (Agpat5, Q9D1E8); 1-acyl-sn-glycerol-3-phosphate acyltransferase epsilon (Agpat5, Q8CGN6); Phosphatidate cytidylyltransferase 2 (Cds2, Q99L43); Phosphatidate cytidylyltransferase 2 (Cds2, Q6NSU1); CDP-diacylglycerol--glycerol-3-phosphate 3-phosphatidyltransferase, mitochondrial (Pgs1, Q8BHF7); CDP-diacylglycerol--glycerol-3-phosphate 3-phosphatidyltransferase, mitochondrial (Pgs1, Q8R4R7); Phosphatidylglycerophosphatase and protein-tyrosine phosphatase 1 (Ptpmt1, Q66GT5); Phosphatidylglycerophosphatase and protein-tyrosine phosphatase 1 (Ptpmt1, Q9D622); Glycerol-3-phosphate acyltransferase; Cardiolipin synthase

Genes in the diagram:
Gpam, Crls1

Metabolites:
Coenzyme A; Cytidine monophosphate; Cytidine triphosphate; Dihydroxyacetone phosphate; Glycerol 3-phosphate; Hydrogen Ion; Isotetradecanoyl-CoA; NAD; NADH; PG(16:0/16:0); Phosphate; Pyrophosphate; Tridecanoyl-CoA; Water

References:
PMID 3027100, PMID 3755721, PMID 3015943, PMID 1721057, PMID 16682971, PMID 16141072